Gut microbiome atlas model msp_0132: Selenocompound metabolism
Organism: Coprobacillus cateniformis (metagenomic species pangenome msp_0132)
5 reactions.
The model file names no subsystems; reactions are grouped by the subsystem or pathway that their identifiers have in BiGG, VMH, KEGG or MetaCyc, so a group may be only a fragment of its pathway.

reaction | equation | compartment | EC | gene rule | PMID
Selenomethionine methanethiol-lyase (deaminating) | H2O + Selenomethionine ⇌ NH3 + 2-Oxobutyrate + Methaneselenol | cytosol | 4.4.1.11 | - | -
ATP:sulfate adenylyltransferase | ATP + Selenate ⇌ PPi + Adenylylselenate | cytosol | 2.7.7.4 | - | -
Selenocystathionine L-homocysteine-lyase (deaminating) | H2O + Selenocystathionine → NH3 + Pyruvate + Selenohomocysteine | cytosol | 4.4.1.8 | - | -
selenocysteine synthase | 2 H+ + Selenophosphate + L-Seryl-tRNA(Sec) ⇌ Phosphate + L-Selenocysteinyl-tRNA(Sec) | cytosol | 2.9.1.1 | - | -
Hydrogen selenide:NADP+ oxidoreductase | 3 NADPH + 3 H+ + Selenite → 3 H2O + 3 NADP + Selenide | cytosol | 1.8.1.- | - | -